A KEGG organism pathway
Organism: Amycolatopsis sp. DSM 110486 (Prokaryotes > Bacteria > Actinomycetota > Amycolatopsis)
The steps and any description are KEGG's general ones. This genome's genes are matched to them by orthology.
Only part of this genome's gene assignments is listed here.

Genes:
K1T34_51150: beta-N-acetylhexosaminidase [K12373; EC 3.2.1.52]

The pathway described above: Other glycan degradation - Amycolatopsis sp. DSM 110486
KEGG pathway amyd00511
Class: Metabolism > Glycan biosynthesis and metabolism
